A KEGG organism pathway
Organism: Pseudoalteromonas sp. Bsw20308 (Prokaryotes > Bacteria > other Gammaproteobacteria > Pseudoalteromonas)
Genes are placed on KEGG's reference pathway by orthology. The organism may not use every step.

Reactions:
L-Tyrosine <=> 3-(4-Hydroxyphenyl)pyruvate. L-Tyrosine + 2-Oxoglutarate <=> 3-(4-Hydroxyphenyl)pyruvate + L-Glutamate (R00734, EC 2.6.1.1, 2.6.1.9). Catalysed by aspartate aminotransferase: D172_005635; histidinol-phosphate aminotransferase: D172_019780.
Prephenate => 3-(4-Hydroxyphenyl)pyruvate. Prephenate + NAD+ <=> 3-(4-Hydroxyphenyl)pyruvate + CO2 + NADH + H+ (R01728, EC 1.3.1.12). Catalysed by chorismate mutase / prephenate dehydrogenase: tyrA (D172_005600).

This pathway is Novobiocin biosynthesis - Pseudoalteromonas sp. Bsw20308.
KEGG pathway pbw00401
Class: Metabolism > Biosynthesis of other secondary metabolites
